# Arginine and proline metabolism - Stenotrophomonas sp. MYb57
KEGG pathway stem00330
Organism: Stenotrophomonas sp. MYb57 (Prokaryotes > Bacteria > other Gammaproteobacteria > Stenotrophomonas)
Projected from a reference pathway through KEGG orthologs, so not all of it need apply to this organism.
Class: Metabolism > Amino acid metabolism

[Proline biosynthesis, glutamate => proline (module M00015, complete in this genome)]
1. L-Glutamate => L-Glutamyl 5-phosphate. ATP + L-Glutamate <=> ADP + L-Glutamyl 5-phosphate (R00239, EC 2.7.2.11). Catalysed by glutamate 5-kinase: proB (CLM74_14430).
2. L-Glutamyl 5-phosphate => L-Glutamate 5-semialdehyde. L-Glutamate 5-semialdehyde + Orthophosphate + NADP+ <=> L-Glutamyl 5-phosphate + NADPH + H+ (R03313, EC 1.2.1.41). Catalysed by glutamate-5-semialdehyde dehydrogenase: CLM74_14425.
3. L-Glutamate 5-semialdehyde <=> (S)-1-Pyrroline-5-carboxylate. L-Glutamate 5-semialdehyde <=> (S)-1-Pyrroline-5-carboxylate + H2O (R03314). Non-enzymatic.
4. (S)-1-Pyrroline-5-carboxylate <=> L-Proline. L-Proline + NADP+ <=> (S)-1-Pyrroline-5-carboxylate + NADPH + H+ (R01251, EC 1.5.1.2). Catalysed by pyrroline-5-carboxylate reductase: CLM74_05005.

[Proline degradation, proline => glutamate (module M00970, complete in this genome)]
1. L-Proline => (S)-1-Pyrroline-5-carboxylate. L-Proline + Quinone <=> (S)-1-Pyrroline-5-carboxylate + Hydroquinone (R01253, EC 1.5.5.2). Catalysed by RHH-type transcriptional regulator, proline utilization regulon repressor / proline dehydrogenase / delta 1-pyrroline-5-carboxylate dehydrogenase: CLM74_01735.
2. (S)-1-Pyrroline-5-carboxylate <=> L-Glutamate 5-semialdehyde. L-Glutamate 5-semialdehyde <=> (S)-1-Pyrroline-5-carboxylate + H2O (R03314). Non-enzymatic.
3. L-Glutamate 5-semialdehyde => L-Glutamate. L-Glutamate 5-semialdehyde + NADP+ + H2O <=> L-Glutamate + NADPH + H+ (R13148, EC 1.2.1.88). Catalysed by RHH-type transcriptional regulator, proline utilization regulon repressor / proline dehydrogenase / delta 1-pyrroline-5-carboxylate dehydrogenase: CLM74_01735.

[Polyamine biosynthesis, arginine => agmatine => putrescine => spermidine (module M00133, partly present)]
1. L-Arginine => Agmatine. L-Arginine <=> Agmatine + CO2 (R00566, EC 4.1.1.19). Catalysed by arginine decarboxylase: CLM74_13015; arginine decarboxylase: CLM74_19760.
2. Agmatine => Putrescine. Reaction R01157. No gene is listed for this step.
3. New starting compound: S-Adenosyl-L-methionine => S-Adenosylmethioninamine. S-Adenosyl-L-methionine + H+ <=> S-Adenosylmethioninamine + CO2 (R00178, EC 4.1.1.50). Catalysed by S-adenosylmethionine decarboxylase: speD (CLM74_19475).
4. S-Adenosylmethioninamine + Putrescine => Spermidine. S-Adenosylmethioninamine + Putrescine <=> 5'-Methylthioadenosine + Spermidine (R01920, EC 2.5.1.16). Catalysed by spermidine synthase: CLM74_19765.

[Further reactions]
N4-Acetylaminobutanal => 4-Acetamidobutanoate. N4-Acetylaminobutanal + NAD+ + H2O <=> 4-Acetamidobutanoate + NADH + H+ (R05050, EC 1.2.1.3). Catalysed by aldehyde dehydrogenase (NAD+): CLM74_06565.
gamma-L-Glutamylputrescine => gamma-Glutamyl-gamma-aminobutyraldehyde. gamma-L-Glutamylputrescine + H2O + Oxygen <=> gamma-Glutamyl-gamma-aminobutyraldehyde + Ammonia + Hydrogen peroxide (R07415, EC 1.4.3.-). Catalysed by gamma-glutamylputrescine oxidase: CLM74_07610.
(S)-1-Pyrroline-5-carboxylate <=> L-Proline. L-Proline + NAD+ <=> (S)-1-Pyrroline-5-carboxylate + NADH + H+ (R01248, EC 1.5.1.2). Catalysed by pyrroline-5-carboxylate reductase: CLM74_05005.
L-Arginine => L-Ornithine. L-Arginine + H2O <=> L-Ornithine + Urea (R00551, EC 3.5.3.1). Catalysed by arginase: rocF (CLM74_01320).
4-Guanidinobutanamide => 4-Guanidinobutanoate. 4-Guanidinobutanamide + H2O <=> 4-Guanidinobutanoate + Ammonia (R03180, EC 3.5.1.4). Catalysed by amidase: CLM74_04215.
4-Guanidinobutanal => 4-Guanidinobutanoate. 4-Guanidinobutanal + NAD+ + H2O <=> 4-Guanidinobutanoate + NADH + H+ (R03177, EC 1.2.1.54). Catalysed by 4-guanidinobutyraldehyde dehydrogenase / NAD-dependent aldehyde dehydrogenase: CLM74_07570.
N-Carbamoylputrescine => Putrescine. N-Carbamoylputrescine + H2O <=> Putrescine + CO2 + Ammonia (R01152, EC 3.5.1.53). Catalysed by N-carbamoylputrescine amidase: CLM74_09255.
4-Aminobutyraldehyde => 4-Aminobutanoate. 4-Aminobutyraldehyde + NADP+ + H2O <=> 4-Aminobutanoate + NADPH + H+ (R01986, EC 1.2.1.3). Catalysed by aldehyde dehydrogenase (NAD+): CLM74_06565.
4-Aminobutyraldehyde => 4-Aminobutanoate. 4-Aminobutyraldehyde + NAD+ + H2O <=> 4-Aminobutanoate + NADH + H+ (R02549, EC 1.2.1.3, 1.2.1.-). Catalysed by aldehyde dehydrogenase (NAD+): CLM74_06565; 4-guanidinobutyraldehyde dehydrogenase / NAD-dependent aldehyde dehydrogenase: CLM74_07570.
Creatinine => N-Methylhydantoin. Creatinine + H2O <=> N-Methylhydantoin + Ammonia (R02922, EC 3.5.4.21). Catalysed by cytosine/creatinine deaminase: CLM74_18200.
L-Glutamate 5-semialdehyde => L-Glutamate. L-Glutamate 5-semialdehyde + NAD+ + H2O <=> L-Glutamate + NADH + H+ (R00245, EC 1.2.1.88). Catalysed by RHH-type transcriptional regulator, proline utilization regulon repressor / proline dehydrogenase / delta 1-pyrroline-5-carboxylate dehydrogenase: CLM74_01735.
(S)-1-Pyrroline-5-carboxylate => L-Glutamate. (S)-1-Pyrroline-5-carboxylate + NAD+ + 2 H2O <=> L-Glutamate + NADH + H+ (R00707, EC 1.2.1.88). Catalysed by RHH-type transcriptional regulator, proline utilization regulon repressor / proline dehydrogenase / delta 1-pyrroline-5-carboxylate dehydrogenase: CLM74_01735.
L-1-Pyrroline-3-hydroxy-5-carboxylate => Hydroxyproline. Hydroxyproline + NAD+ <=> L-1-Pyrroline-3-hydroxy-5-carboxylate + NADH + H+ (R03291, EC 1.5.1.2). Catalysed by pyrroline-5-carboxylate reductase: CLM74_05005.
L-1-Pyrroline-3-hydroxy-5-carboxylate => Hydroxyproline. Hydroxyproline + NADP+ <=> L-1-Pyrroline-3-hydroxy-5-carboxylate + NADPH + H+ (R03293, EC 1.5.1.2). Catalysed by pyrroline-5-carboxylate reductase: CLM74_05005.
L-4-Hydroxyglutamate semialdehyde => L-erythro-4-Hydroxyglutamate. L-erythro-4-Hydroxyglutamate + NADH + H+ <=> L-4-Hydroxyglutamate semialdehyde + NAD+ + H2O (R05051, EC 1.2.1.88). Catalysed by RHH-type transcriptional regulator, proline utilization regulon repressor / proline dehydrogenase / delta 1-pyrroline-5-carboxylate dehydrogenase: CLM74_01735.
L-1-Pyrroline-3-hydroxy-5-carboxylate => L-erythro-4-Hydroxyglutamate. L-1-Pyrroline-3-hydroxy-5-carboxylate + NAD+ + 2 H2O <=> L-erythro-4-Hydroxyglutamate + NADH + H+ (R04444, EC 1.2.1.88). Catalysed by RHH-type transcriptional regulator, proline utilization regulon repressor / proline dehydrogenase / delta 1-pyrroline-5-carboxylate dehydrogenase: CLM74_01735.
L-1-Pyrroline-3-hydroxy-5-carboxylate => L-erythro-4-Hydroxyglutamate. L-1-Pyrroline-3-hydroxy-5-carboxylate + NADP+ + 2 H2O <=> L-erythro-4-Hydroxyglutamate + NADPH + H+ (R04445, EC 1.2.1.88). Catalysed by RHH-type transcriptional regulator, proline utilization regulon repressor / proline dehydrogenase / delta 1-pyrroline-5-carboxylate dehydrogenase: CLM74_01735.
Peptide => L-Proline. Peptide + H2O <=> L-Proline + Peptide (R00135, EC 3.4.11.5). Catalysed by proline iminopeptidase: pip (CLM74_03750), pip (CLM74_11730).

[Modules complete in this genome]
Proline biosynthesis, glutamate => proline (M00015)
Proline degradation, proline => glutamate (M00970)
